1898205.8 (emmamglass/ProbioticsAndWomensHealth): Reactions with no subsystem
Organism: Oscillospiraceae bacterium
100 reactions and 115 genes.
Gene identifiers with a prefix, such as rbp:B6259_05800, appear to be sequence matches in KEGG and can belong to other species.

1. Aconitate Hydratase, Glyoxysome, EC 4.2.1.3
   Citrate <-> Isocitrate  (cytosol)
   Genes: rbp:B6259_05800

2. precorrin-6Y C5,15-methyltransferase (decarboxylating), EC 2.1.1.132
   Cobalt-precorrin 6B + 2 S-Adenosyl-L-methionine <-> Cobalt-precorrin 8 + CO2 + 2 S-Adenosyl-homocysteine + H+  (cytosol)
   Genes: mem:Memar_0508

3. 3'(2'),5'-BISPHOSPHATE-NUCLEOTIDASE-RXN, EC 3.1.3.7
   Adenosine 3-5-bisphosphate + H2O -> Phosphate + AMP  (cytosol)
   Genes: dal:Dalk_2742 or pgm:PGRAT_13430 or rca:Rcas_1129 or cph:Cpha266_0756 or oni:Osc7112_2688

4. Pled, EC 2.7.7.65
   2 GTP <-> cdiGMP + 2 PPi + 2 H+  (cytosol)
   Genes: gtl:EP073_00665 or mbd:MEBOL_005078 or mhor:MSHOH_2111 or pace:A6070_10080 or kst:KSMBR1_1896 or mev:Metev_1574 or cpaf:C6V80_04745 or orm:HTY61_05640 or ddf:DEFDS_0225 or caby:Cabys_1654 or mbu:Mbur_2108

5. Phosphodiesterase (Misleading), EC 3.1.4.52
   H2O + cdiGMP <-> 5'-Phosphoguanylyl(3'->5')guanosine + H+  (cytosol)
   Genes: cko:CKO_00437

6. 2-oxoglutarate synthase, EC 1.2.7.3
   Succinyl-CoA + CO2 + H+ + Reducedferredoxin <-> CoA + 2-Oxoglutarate + Oxidizedferredoxin  (cytosol)
   Genes: dax:FDQ92_13515

7. (FeFe)-hydrogenase, EC 1.12.7.2, 1.12.99.-
   2 H+ + 2 Reducedferredoxin <-> H2 + 2 Oxidizedferredoxin  (cytosol)
   Genes: nth:Nther_0884 or cbut:ATN24_01590 or hor:Hore_02090

8. Phenylacetyl-CoA oxygenase/reductase
   O2 + Phenylacetyl-CoA + H2 <-> 1,2-Dihydroxy-1,2-dihydrophenylacetyl-CoA  (cytosol)

9. 1,2-Dihydroxy-1,2-dihydrophenylacetyl-CoA Hydratase/Isomerase/Ketothiolase complex
   1,2-Dihydroxy-1,2-dihydrophenylacetyl-CoA + 2 H2O + CoA <-> Acetyl-CoA + H+ + (3S)-3-Hydroxyadipyl-CoA + H2  (cytosol)

10. acetyl-CoA:phosphinothricin N-acetyltransferase, EC 2.3.1.183
   L-2-Amino-4-(hydroxymethylphosphinyl)butanoate + Acetyl-CoA <-> N-Acetylphinothricin + CoA + H+  (cytosol)
   Genes: sxi:SXIM_43020

11. Acetyl-Coa Carboxylase (Biotin-Dependent), EC 6.4.1.2
   Carboxybiotin-carboxyl-carrier protein + Acetyl-CoA <-> Malonyl-CoA + Holo-[carboxylase]  (cytosol)
   Genes: rbp:B6259_05535 or rbp:B6259_05540

12. B-Ketoacyl Synthetase (Palmitate, N-C16:0)
   14 NADPH + Acetyl-CoA + 20 H+ + 7 Malonyl-CoA -> 6 H2O + 14 NADP + 8 CoA + 7 CO2 + Palmitate  (cytosol)

13. biotin carboxylase, EC 6.3.4.14
   ATP + H2CO3 + Holo-[carboxylase] <-> ADP + Phosphate + H+ + Carboxybiotin-carboxyl-carrier protein  (cytosol)
   Genes: rbp:B6259_05545

14. Cofactor Pool
   0.005 Folate + 0.005 ABEE + 0.005 Mn2+ + 0.005 Na+ + 0.005 Ca2+ + 0.005 K+ + 0.005 BIOT + 0.005 PAN + 0.005 Pyridoxol + 0.005 Nicotinamide + 0.005 Riboflavin + 0.005 Thiamin + 0.005 Co2+ + 0.005 Mg + 0.005 Fe2+ + 0.005 Cl- + 0.005 Acetyl-CoA + 0.0005 CoA + 0.0005 FAD + 0.005 NAD + 0.005 NADH + 0.005 NADP + 0.005 NADPH + 0.005 ATP + 0.005 ADP + 0.5 Phosphate + 0.005 PPi + 0.005 GTP + 0.005 GDP -> Cofactor Pool  (cytosol)

15. Biomass Reaction
   0.4 Protein biosynthesis + 0.15 RNA transcription + 0.05 DNA replication + 0.05 Lipid + 0.2 Cell Wall polymer + 0.2 Cofactor Pool + 20 H2O + 20 ATP -> Biomass + 20 ADP + 20 Phosphate  (cytosol)

16. Fatty acid oxidation (octadecanoate)
   8 NADH + PPi + AMP + 9 Acetyl-CoA + 9 H+ + 8 FADH2 -> 8 H2O + ATP + 8 NAD + 9 CoA + 8 FAD + ocdca  (cytosol)

17. Phospholipase A2 (phosphatidate, n-C18:0) (periplasm), EC 3.1.1.4
   1,2-dioctadecanoyl-sn-glycerol 3-phosphate + H2O <-> ocdca + 1-octadecanoyl-sn-glycerol 3-phosphate + 2 H+  (cytosol)

18. Lysophospholipase L1 (2-acylglycerophosphotidate, n-C18:0) (periplasm), EC 3.1.1.5
   H2O + 1-octadecanoyl-sn-glycerol 3-phosphate <-> H+ + Glycerol-3-phosphate + ocdca  (cytosol)

19. Phosphatidylglycerol synthase (n-C14:0), EC 2.7.8.5
   Glycerol-3-phosphate + CDP-1,2-ditetradecanoylglycerol <-> Phosphatidylglycerophosphate ditetradecanoyl + CMP  (cytosol)

20. Lipid composition
   0.005 Diglucosyl-1,2 dipalmitoylglycerol + 0.005 Phosphatidylglycerophosphate ditetradecanoyl + 0.005 Phosphatidylglycerophosphate dihexadecanoyl + 0.005 Phosphatidylglycerol dioctadecanoyl + 0.005 Diglucosyl-1,2 dimyristoylglycerol + 0.005 Monoglucosyl-1,2 dipalmitoylglycerol + 0.005 Monoglucosyl-1,2 dimyristoylglycerol -> Lipid  (cytosol)

21. Phosphatidylglycerol synthase (n-C16:0), EC 2.7.8.5
   CDP-1,2-dihexadecanoylglycerol + Glycerol-3-phosphate <-> Phosphatidylglycerophosphate dihexadecanoyl + CMP  (cytosol)

22. glycerol-3-phosphate acyltransferase (C14:0), EC 2.3.1.15
   Glycerol-3-phosphate + Myristoyl-ACP <-> 1-tetradecanoyl-sn-glycerol 3-phosphate + ACP  (cytosol)

23. 1-tetradecanoyl-sn-glycerol 3-phosphate O-acyltransferase (n-C14:0), EC 2.3.1.51
   1-tetradecanoyl-sn-glycerol 3-phosphate + H+ + Myristoyl-ACP <-> 1,2-ditetradecanoyl-sn-glycerol 3-phosphate + ACP  (cytosol)

24. acetate:[acyl-carrier-protein] ligase (AMP-forming), EC 6.2.1.35
   ATP + Acetate + ACP <-> PPi + AMP + H+ + Acetyl-ACP  (cytosol)

25. CDP-Diacylglycerol pyrophostatase (n-C14:0), EC 3.6.1.26
   CDP-1,2-ditetradecanoylglycerol + H2O <-> 1,2-ditetradecanoyl-sn-glycerol 3-phosphate + CMP + H+  (cytosol)

26. diacylglycerol kinase (n-C14:0), EC 2.7.1.107
   ATP + 1,2-Diacyl-sn-glycerol ditetradecanoyl <-> ADP + 1,2-ditetradecanoyl-sn-glycerol 3-phosphate  (cytosol)

27. Glycerol-3-Phosphate: Acyl-Coa Acyltransferase (16:0), EC 2.3.1.15
   H+ + Glycerol-3-phosphate + Palmitoyl-CoA <-> CoA + 1-hexadecanoyl-sn-glycerol 3-phosphate  (cytosol)

28. palmitoyl-1-acylglycerol-3-phosphate O-acyltransferase, EC 2.3.1.51
   1-hexadecanoyl-sn-glycerol 3-phosphate + Palmitoyl-CoA <-> 1,2-dihexadecanoyl-sn-glycerol 3-phosphate + CoA  (cytosol)

29. diacylglycerol kinase (n-C16:0), EC 2.7.1.107
   1,2-Diacyl-sn-glycerol dihexadecanoyl + ATP <-> ADP + 1,2-dihexadecanoyl-sn-glycerol 3-phosphate  (cytosol)

30. CDP-Diacylglycerol pyrophostatase (n-C16:0), EC 3.6.1.26
   CDP-1,2-dihexadecanoylglycerol + H2O <-> CMP + H+ + 1,2-dihexadecanoyl-sn-glycerol 3-phosphate  (cytosol)

31. Fatty acid oxidation (n-C16:0)
   7 NADH + PPi + AMP + 8 Acetyl-CoA + 8 H+ + 7 FADH2 -> 7 H2O + ATP + 7 NAD + 8 CoA + 7 FAD + Palmitate  (cytosol)

32. Fatty acid oxidation (Dodecanoate, Lauric Acid, C12:0)
   5 NADH + PPi + AMP + 6 Acetyl-CoA + 6 H+ + 5 FADH2 -> 5 H2O + ATP + 5 NAD + 6 CoA + 5 FAD + ddca  (cytosol)

33. RXN-11281
   neryl cation <-> alpha-terpinyl cation + H2  (cytosol)

34. RXN-11289
   Isopentenyldiphosphate + DMAPP + H2 <-> PPi + 4 H+ + neryl diphosphate  (cytosol)

35. RXN-11280
   neryl diphosphate + 3 H+ <-> neryl cation + PPi  (cytosol)

36. RXN-11287
   alpha-terpinyl cation <-> (-)-beta-Phellandrene + H+  (cytosol)

37. Melibiose Galactohydrolase (Glc-A)
   H2O + Melibiose <-> Galactose + ALPHA-D-GLUCOSE  (cytosol)
   Genes: palb:EJC50_26835 or bcae:A4V03_14955 or bsca:BBSC_0906 or cce:Ccel_3426

38. B-Galactosidase, EC 3.2.1.108, 3.2.1.23
   D-Glucose + Galactose -> LACT + H2O  (cytosol)
   Genes: lrs:PX52LOC_03356 or alus:STSP2_02529 or ttj:TTHB032 or cce:Ccel_0154 or cek:D0B88_10310

39. 4-O-beta-D-mannopyranosyl-D-glucopyranose:phosphate alpha-D-mannosyltransferase, EC 2.4.1.281
   D-Mannose1-phosphate + ALPHA-D-GLUCOSE -> (Glc)1 (Man)1 + Phosphate  (cytosol)
   Genes: eha:Ethha_0906

40. (S)-2-Acetolactate pyruvate-lyase (carboxylating), EC 2.2.1.6
   2-Hydroxyethyl-ThPP + Pyruvate <-> TPP + (2S)-2-hydroxy-2-methyl-3-oxobutanoate  (cytosol)
   Genes: rbp:B6259_01630 or rbp:B6259_09740 or dvm:DvMF_2624 or rbp:B6259_09735 or rbp:B6259_01625

41. (S)-2-Aceto-2-hydroxybutanoate pyruvate-lyase (carboxylating), EC 2.2.1.6
   2-Oxobutyrate + 2-Hydroxyethyl-ThPP <-> 2-Aceto-2-hydroxybutanoate + TPP  (cytosol)
   Genes: rbp:B6259_01630 or rbp:B6259_09740 or dvm:DvMF_2624 or rbp:B6259_09735 or rbp:B6259_01625

42. 2-Acetolactate pyruvate-lyase (carboxylating), EC 2.2.1.6
   Pyruvate + 2-Hydroxyethyl-ThPP <-> TPP + ALCTT  (cytosol)
   Genes: rbp:B6259_01630 or rbp:B6259_09740 or dvm:DvMF_2624 or rbp:B6259_09735 or rbp:B6259_01625

43. N-Acetylmuramoyl-Ala amidohydrolase, EC 3.5.1.28
   N-Acetylmuramoyl-Ala + H2O <-> N-Acetyl-D-muramoate + L-Alanine  (cytosol)
   Genes: roc:HF520_02550 or lys:LBYS11_15145 or capr:EQM14_05715 or bcg:BCG9842_B5603 or scg:SCI_1219 or vpn:A21D_03502 or oxy:HCG48_14790 or gqu:AWC35_09440 or capr:EQM14_07820 or pnp:IJ22_14720 or rbp:B6259_10140 or ibu:IB211_01472c or vpn:A21D_02141 or lcu:PL11_004855 or cbol:CGC65_22710 or pmq:PM3016_5419

44. Protein biosynthesis
   0.5 L-Alanine + 0.25 L-Arginine + 0.5 L-Asparagine + 0.5 L-Aspartate + 0.05 L-Cysteine + 0.25 L-Glutamine + 0.5 L-Glutamate + 0.5 Glycine + 0.05 L-Histidine + 0.5 L-Isoleucine + 0.5 L-Leucine + 0.5 L-Lysine + 0.25 L-Methionine + 0.5 L-Phenylalanine + 0.25 L-Proline + 0.5 L-Serine + 0.5 L-Threonine + 0.05 L-Tryptophan + 0.25 L-Tyrosine + 0.5 L-Valine + H2O + 20 ATP -> Protein biosynthesis + 20 ADP + 20 Phosphate  (cytosol)

45. 2-dehydro-L-idonate:NADP+ 5-oxidoreductase, EC 1.1.1.274
   2-Dehydro-D-galactonate + NADP <-> 2,5-diketo-D-gluconate + NADPH + H+  (cytosol)
   Genes: asi:ASU2_08840 or sro:Sros_7952

46. ATP:adenylylsulfate 3'-phosphotransferase, EC 2.7.1.25
   ATP + Adenylylselenate <-> 3'-Phosphoadenylylselenate + ADP + H+  (cytosol)
   Genes: nmv:NITMOv2_0338 or pmob:HG718_01310 or bsym:CIT39_26695 or fer:FNB15_04195 or rpb:RPB_1042 or rpc:RPC_4017

47. Methanol Hydrogen Peroxide Oxidoreductase, EC 1.11.1.21, 1.11.1.6, 1.11.1.7
   H2O2 + Methanol -> Formaldehyde + 2 H2O  (cytosol)
   Genes: rsa:RSal33209_0845

48. O3-Acetyl-L-serine acetate-lyase (adding hydrogen sulfide), EC 2.5.1.47, 2.5.1.49
   H2S2O3 + trdrd + O-Acetyl-L-serine <-> Acetate + L-Cysteine + trdox + H+ + Sulfite  (cytosol)
   Genes: capr:EQM14_08040 or rob:CK5_24170 or blab:EYS05_17145 or clb:Clo1100_3840 or pfla:Pflav_073950 or rch:RUM_21220 or aeq:AEQU_1955

49. Hydrogen Sulfide Nadp Oxidoreductase
   3 H2O + NADP + H2S <-> NADPH + 5 H+ + Sulfite  (cytosol)
   Genes: rpc:RPC_0660

50. O-Succinylhomoserine (Thiol)-Lyase, EC 2.5.1.48
   L-Cysteine + O-Succinyl-L-homoserine -> Cystathionine + Succinate + H+  (cytosol)
   Genes: bfd:NCTC4823_03282

51. ferreirin:NADP+ oxidoreductase, EC 1.3.1.45
   Dehydroferreirin + NADPH + 2 H+ <-> Ferreirin + NADP  (cytosol)
   Genes: ddr:Deide_23520

52. CTP:tRNA cytidylyltransferase, EC 2.7.7.72
   tRNA with a 3' cytidine + CTP <-> tRNA with a 3' CC + PPi + H+  (cytosol)
   Genes: amic:Ami3637_01215 or jpo:G7058_11125

53. ATP:tRNA adenylyltransferase, EC 2.7.7.72
   tRNA with a 3' CC + ATP <-> tRNA with a 3' CCA end + PPi + H+  (cytosol)
   Genes: amic:Ami3637_01215 or jpo:G7058_11125

54. Histidinol dehydrogenase, EC 1.1.1.23
   H2O + 2 NAD + L-Histidinol <-> 2 NADH + 3 H+ + L-Histidine  (cytosol)
   Genes: capr:EQM14_08120

55. rxn03282, EC 1.1.1.1
   5beta-Cholestane-3alpha,7alpha,26-triol + NAD <-> 3alpha,7alpha-Dihydroxy-5beta-cholestan-26-al + NADH + H+  (cytosol)
   Genes: abut:Ami103574_05030 or bfr:BF1290

56. 3alpha,7alpha-Dihydroxy-5beta-cholestan-26-al:NAD+ oxidoreductase, EC 1.2.1.3
   H2O + NAD + 3alpha,7alpha-Dihydroxy-5beta-cholestan-26-al <-> 3alpha,7alpha-Dihydroxy-5beta-cholestanate + NADH + 2 H+  (cytosol)
   Genes: dsy:DSY1102

57. UDP-glucose:ditrans,octacis-undecaprenyl-phosphate glucose phosphotransferase, EC 2.7.8.31
   (2Z,6Z,10Z,14Z,18Z,22Z,26Z,30Z,34E,38E)-3,7,11,15,19,23,27,31,35,39,43-undecamethyltetratetraconta-2,6,10,14,18,22,26,30,34,38,42-undecaen-1-yl phosphate + UDP-glucose <-> alpha-D-Glucopyranosyl-diphospho-ditrans,octacis-undecaprenol + UMP  (cytosol)
   Genes: bfs:BF9343_2695 or bic:LMTR13_09660

58. R05659
   2-Inosose -> D-2,3-Diketo 4-deoxy-epi-inositol + H2O  (cytosol)
   Genes: eav:EH197_20120 or vhr:AL538_18440 or vne:CFK40_03845 or arth:C3B78_05125 or cai:Caci_1717

59. (2S)-2-amino-4-deoxychorismate:FMN oxidoreductase, EC 1.3.99.24
   2-amino-2-deoxyisochorismic acid + FMN -> 2-Amino-3-[(1-carboxyethenyl)oxy]benzoate + H+ + FMNH2  (cytosol)
   Genes: sgb:WQO_33810

60. Cyanoglycoside glucohydrolase, EC 3.2.1.21
   Cyanoglycoside + H2O <-> Cyanohydrin + D-Glucose  (cytosol)
   Genes: mfol:DXT68_14260 or tsh:Tsac_0339 or now:GBF35_11770

61. Purine-Nucleoside:Phosphate Ribosyltransferase, EC 2.4.2.1
   Purine + Ribose 1-phosphate -> Nebularine + Phosphate  (cytosol)
   Genes: capr:EQM14_12430

62. Diphthine:ammonia ligase (ADP-forming), EC 6.3.1.14, 6.3.2.22
   Diphthine + ATP + NH3 <-> Diphthamide + ADP + Phosphate + H+  (cytosol)
   Genes: bpro:PMF13cell1_03785

63. Glycodeoxycholate amidohydrolase, EC 3.5.1.24
   Glycodeoxycholate + H2O <-> Deoxycholate + Glycine  (cytosol)
   Genes: cbf:CLI_2250

64. Taurodeoxycholate amidohydrolase, EC 3.5.1.24
   Taurodeoxycholate + H2O <-> Taurine + Deoxycholate  (cytosol)
   Genes: cbf:CLI_2250

65. dTDPglucose 4-epimerase, EC 5.1.3.2
   dTDPglucose <-> dTDP-galactose  (cytosol)
   Genes: capr:EQM14_15805

66. [enzyme]-S-sulfanylcysteine:tRNA-uridine sulfurtransferase(ATP-hydrolysing), EC 2.8.1.4
   tRNA uridine + C15812 + ATP <-> tRNA containing s2U + C15811 + PPi + AMP  (cytosol)
   Genes: rrd:RradSPS_1358 or rbp:B6259_09955

67. Monocarboxylic acid amide amidohydrolase, EC 3.5.1.4
   Monocarboxylic acid amide + H2O <-> NH3 + Carboxylic acid  (cytosol)
   Genes: lagg:B0E33_10030

68. Dolichyl-phosphate-D-mannose:protein O-D-mannosyltransferase, EC 2.4.1.109
   Protein serine + Dolichyl phosphate D-mannose <-> O-D-Mannosylprotein + H+ + Dolichyl phosphate  (cytosol)
   Genes: plen:EIM92_23475

69. 2-Propyn-1-al:NAD+ oxidoreductase, EC 1.2.1.3
   2-Propyn-1-al + H2O + NAD <-> Propynoate + NADH + 2 H+  (cytosol)
   Genes: dsy:DSY1102

70. 3-Methyl-2-Oxobutanoate:Lipoamide Oxidoreductase(Decarboxylating And Acceptor-2-Methylpropanoylating), EC 1.2.4.4
   Lipoamide + H+ + 3-Methyl-2-oxobutanoate -> S-(2-Methylpropionyl)-dihydrolipoamide + CO2  (cytosol)
   Genes: sta:STHERM_c19760

71. 2-oxoisovalerate dehydrogenase, putative / 3-methyl-2-oxobutanoate dehydrogenase, putative / branched-chain alpha-keto acid dehydrogenase E1 alpha subunit, putative, EC 1.2.4.4
   2-Oxo-3-methylvalerate + H+ + Lipoamide <-> S-(2-Methylbutanoyl)-dihydrolipoamide + CO2  (cytosol)
   Genes: sta:STHERM_c19760

72. NADH:(quinone-acceptor) oxidoreductase, EC 1.6.5.2
   Vitamin K + NADH + H+ <-> Reduced Vitamin K + NAD  (cytosol)
   Genes: mod:AS202_12745 or mtp:Mthe_1261 or dat:HRM2_16600

73. Atp:L-Selenomethione S-Adenosyltransferase, EC 2.5.1.6
   H2O + ATP + Selenomethionine <-> Se-Adenosylselenomethionine + Phosphate + PPi + H+  (cytosol)
   Genes: rbp:B6259_02420 or blab:EYS05_05590

74. tRNA-guanine:queuine tRNA-ribosyltransferase, EC 2.4.2.29
   Base Q + tRNA guanine <-> tRNA queuine + Guanine  (cytosol)
   Genes: ruk:A4V00_00790 or psf:PSE_3210

75. (5-L-Glutamyl)-Peptide:Se-Methylselenocysteine 5-Glutamyltransferase, EC 2.3.2.2
   Se-Methylselenocysteine + (5-L-Glutamyl)-peptide <-> 5-L-Glutamyl-Se-methylselenocysteine + Peptide  (cytosol)
   Genes: roo:G5S37_31785

76. gamma-glutamyltranspeptidase family protein, EC 2.3.2.2
   Leukotriene C4 + H2O <-> LTD4 + 2-Aminoglutaric acid  (cytosol)
   Genes: roo:G5S37_31785

77. Gamma Glutamyl Beta Aminopropiononitrile Amidohydrolase
   2-Aminoglutaric acid + H+ + L-3-Cyanoalanine -> gamma-Glutamyl-3-aminopropiononitrile + H2O + CO2  (cytosol)
   Genes: roo:G5S37_31785

78. Acetaldehyde oxime hydro-lyase, EC 4.99.1.5
   Aldoxime <-> R-CN + H2O  (cytosol)
   Genes: noh:G5V57_16060

79. ATP:N-acetyl-D-glucosamine 1-phosphotransferase, EC 2.7.1.162
   ATP + N-Acetyl-beta-D-glucosamine <-> 2-acetamido-2-deoxy-1-O-phosphonato-alpha-D-glucopyranose + ADP + H+  (cytosol)
   Genes: mesp:C1M53_09995 or pfus:ADJ77_02985

80. ATP:N-acetyl-D-hexosamine 1-phosphotransferase, EC 2.7.1.162
   N-Acetyl-D-hexosamine + ATP <-> 2-acetamido-2-deoxy-1-O-phosphonato-alpha-D-glucopyranose + ADP + H+  (cytosol)
   Genes: blm:BLLJ_1622

81. RNA transcription
   0.5 CTP + 0.5 UTP + 2 ATP + 0.5 GTP + H2O -> RNA transcription + 2 ADP + 2 Phosphate + PPi  (cytosol)

82. myristoyl-UDP-glucosyltransferase (monoglucosyl)
   1,2-Diacyl-sn-glycerol ditetradecanoyl + UDP-glucose <-> Monoglucosyl-1,2 dimyristoylglycerol + UDP  (cytosol)

83. myristoyl-UDP-glucosyltransferase (diglucosyl)
   UDP-glucose + Monoglucosyl-1,2 dimyristoylglycerol <-> Diglucosyl-1,2 dimyristoylglycerol + UDP  (cytosol)

84. 4-Aminobenzoate Hydroxylase, EC 1.14.13.27
   NADH-P-OR-NOP + O2 + 2 H+ + ABEE <-> p-Aminophenol + NAD(P)+ + H2O + CO2  (cytosol)

85. Teichoic acid biosynthesis
   N-Acetyl-beta-D-mannosaminyl-1,4-N-acetyl-D- glucosaminyldiphosphoundecaprenol + CDPglycerol -> Teichoic acid + CMP  (cytosol)

86. Gram positive cell wall biosynthesis
   0.05 Teichoic acid + 1.5 generic peptidoglycan (mass) -> Cell Wall polymer  (cytosol)

87. palmitoyl-UDP-glucosyltransferase (monoglucosyl)
   UDP-glucose + 1,2-Diacyl-sn-glycerol dihexadecanoyl <-> Monoglucosyl-1,2 dipalmitoylglycerol + UDP  (cytosol)

88. palmitoyl-UDP-glucosyltransferase (diglucosyl)
   UDP-glucose + Monoglucosyl-1,2 dipalmitoylglycerol <-> UDP + Diglucosyl-1,2 dipalmitoylglycerol  (cytosol)

89. Sodium Pump, EC 3.6.3.9, 7.2.2.l
   H2O [extracellular] + ATP [cytosol] + 2 K+ [extracellular] + 3 Na+ [extracellular] <-> ADP [cytosol] + Phosphate [cytosol] + H+ [cytosol] + 2 K+ [cytosol] + 3 Na+ [cytosol]

90. alcohol dehydrogenase [NAD(P)+], EC 1.1.1.71
   NADP + H+ + Fenchyl alcohol <-> NADPH + (R)-(+)-Citronellal  (cytosol)

91. Aldehyde Dehydrogenase [Nad(P)+], EC 1.2.1.5
   (R)-(+)-Citronellal + H2O + NAD <-> NADH + Decanoate  (cytosol)

92. Peptidoglycan synthesis
   Undecaprenyl-diphospho-N-acetylmuramoyl-(N-acetylglucosamine)-L-alanyl-gamma-D-glutamyl-L-lysyl-D-alanyl-D-alanine + Undecaprenyl-diphospho-N-acetylmuramoyl--N-acetylglucosamine-L-ala-D-glu-meso-2-6-diaminopimeloyl-D-ala-D-ala + 4 ATP + H2O -> generic peptidoglycan (mass) + Bactoprenyl diphosphate + 0.5 D-Alanine + 4 ADP + 4 Phosphate  (cytosol)

93. Utp-Monosaccharide-1-Phosphate Uridylyltransferase, EC 2.7.7.64
   UTP + N-Acetyl-D-glucosamine1-phosphate <-> PPi + UDP-N-acetyl-D-mannosamine  (cytosol)

94. protoporphyrinogen oxidase anaerobic
   ProtoporphyrinogenIX <-> 6 H+ + Protoporphyrin  (cytosol)

95. Protoporphyrinogen oxidase, EC 1.3.3.4
   3 O2 + 6 H+ + ProtoporphyrinogenIX <-> 6 H2O + Protoporphyrin  (cytosol)

96. hydroxylamine:ubiquinone oxidoreductase, EC 1.7.3.4
   H2O + Hydroxylamine + 2 Q <-> Nitrite + 2 QH2  (cytosol)

97. nitrite oxidase
   O2 + 2 Nitrite -> 2 H+ + 2 Nitrate  (cytosol)

98. DNA replication
   dATP + 0.5 dCTP + TTP + 0.5 dGTP + 4 ATP + H2O -> DNA replication + 4 ADP + 4 Phosphate + PPi  (cytosol)

99. cardiolipin hydrolase (periplasm, n-C18:0)
   cardiolipin tetraoctadecanoyl + H2O <-> Phosphatidylglycerol dioctadecanoyl + 1,2-dioctadecanoyl-sn-glycerol 3-phosphate  (cytosol)

100. cardiolipin synthase (periplasmic, n-C18:0)
   2 Phosphatidylglycerol dioctadecanoyl <-> Glycerol + cardiolipin tetraoctadecanoyl  (cytosol)